2-Oxocarboxylic acid metabolism - Exiguobacterium acetylicum
KEGG pathway eace01210
Organism: Exiguobacterium acetylicum (Prokaryotes > Bacteria > Bacilli > Exiguobacterium)
The steps and any description are KEGG's general ones. This genome's genes are matched to them by orthology.
Class: Pathway map

Citrate cycle, first carbon oxidation, oxaloacetate => 2-oxoglutarate (module M00010, complete in this genome)
1. Oxaloacetate + Acetyl-CoA => Citrate. Citrate + CoA <=> Acetyl-CoA + H2O + Oxaloacetate (R00351, EC 2.3.3.1, 2.3.3.5). Catalysed by citrate synthase: KKI46_06810; 2-methylcitrate synthase: citZ (KKI46_12190).
2. Citrate => Isocitrate. Citrate <=> cis-Aconitate + H2O (R01325, EC 4.2.1.3). Catalysed by aconitate hydratase A / 2-methylisocitrate dehydratase: acnA (KKI46_06030). Then: Isocitrate <=> cis-Aconitate + H2O (R01900, EC 4.2.1.3). Catalysed by aconitate hydratase A / 2-methylisocitrate dehydratase: acnA. Alternatively: Citrate <=> Isocitrate (R01324, EC 4.2.1.3). Catalysed by aconitate hydratase A / 2-methylisocitrate dehydratase: acnA.
3. Isocitrate => 2-Oxoglutarate. Isocitrate + NADP+ <=> Oxalosuccinate + NADPH + H+ (R01899, EC 1.1.1.42). Catalysed by isocitrate dehydrogenase: icd (KKI46_12185). Then: Oxalosuccinate <=> 2-Oxoglutarate + CO2 (R00268, EC 1.1.1.42). Catalysed by isocitrate dehydrogenase: icd. Alternatively: Isocitrate + NADP+ <=> 2-Oxoglutarate + CO2 + NADPH + H+ (R00267, EC 1.1.1.42). Catalysed by isocitrate dehydrogenase: icd.

Ornithine biosynthesis, glutamate => ornithine (module M00028, complete in this genome)
1. L-Glutamate => N-Acetyl-L-glutamate. Acetyl-CoA + L-Glutamate <=> CoA + N-Acetyl-L-glutamate (R00259, EC 2.3.1.1). Catalysed by glutamate N-acetyltransferase / amino-acid N-acetyltransferase: argJ (KKI46_03175).
2. N-Acetyl-L-glutamate => N-Acetyl-L-glutamate 5-phosphate. ATP + N-Acetyl-L-glutamate <=> ADP + N-Acetyl-L-glutamate 5-phosphate (R02649, EC 2.7.2.8). Catalysed by acetylglutamate kinase: argB (KKI46_03180).
3. N-Acetyl-L-glutamate 5-phosphate => N-Acetyl-L-glutamate 5-semialdehyde. N-Acetyl-L-glutamate 5-semialdehyde + Orthophosphate + NADP+ <=> N-Acetyl-L-glutamate 5-phosphate + NADPH + H+ (R03443, EC 1.2.1.38). Catalysed by N-acetyl-gamma-glutamyl-phosphate reductase: argC (KKI46_03170).
4. N-Acetyl-L-glutamate 5-semialdehyde => N-Acetylornithine. N-Acetylornithine + 2-Oxoglutarate <=> N-Acetyl-L-glutamate 5-semialdehyde + L-Glutamate (R02283, EC 2.6.1.11). Catalysed by acetylornithine/N-succinyldiaminopimelate aminotransferase: KKI46_03185.
5. N-Acetylornithine => L-Ornithine. N-Acetylornithine + L-Glutamate <=> L-Ornithine + N-Acetyl-L-glutamate (R02282, EC 2.3.1.35). Catalysed by glutamate N-acetyltransferase / amino-acid N-acetyltransferase: argJ.

Further reactions
  Pyruvate => (S)-2-Acetolactate. (S)-2-Acetolactate + CO2 <=> 2 Pyruvate (R00226, EC 2.2.1.6). Catalysed by acetolactate synthase I/II/III large subunit: KKI46_01610, alsS (KKI46_12450).
  3-Methyl-2-oxobutanoic acid <=> L-Valine. L-Valine + 2-Oxoglutarate <=> 3-Methyl-2-oxobutanoic acid + L-Glutamate (R01214, EC 2.6.1.42). Catalysed by branched-chain amino acid aminotransferase: KKI46_02780.
  2-Oxobutanoate => (S)-2-Aceto-2-hydroxybutanoate. Pyruvate + 2-Oxobutanoate <=> (S)-2-Aceto-2-hydroxybutanoate + CO2 (R08648, EC 2.2.1.6). Catalysed by acetolactate synthase I/II/III large subunit: KKI46_01610, alsS.
  (S)-3-Methyl-2-oxopentanoic acid <=> L-Isoleucine. L-Isoleucine + 2-Oxoglutarate <=> (S)-3-Methyl-2-oxopentanoic acid + L-Glutamate (R02199, EC 2.6.1.42). Catalysed by branched-chain amino acid aminotransferase: KKI46_02780.
  L-Aspartate => 4-Phospho-L-aspartate. ATP + L-Aspartate <=> ADP + 4-Phospho-L-aspartate (R00480, EC 2.7.2.4). Catalysed by aspartate kinase: KKI46_02755.
  4-Phospho-L-aspartate => L-Aspartate 4-semialdehyde. L-Aspartate 4-semialdehyde + Orthophosphate + NADP+ <=> 4-Phospho-L-aspartate + NADPH + H+ (R02291, EC 1.2.1.11). Catalysed by aspartate-semialdehyde dehydrogenase: KKI46_02760.
  Links 2-Oxoglutarate + L-Phenylalanine and L-Glutamate + Phenylpyruvate. L-Phenylalanine + 2-Oxoglutarate <=> Phenylpyruvate + L-Glutamate (R00694, EC 2.6.1.1). Catalysed by aspartate aminotransferase: KKI46_10025.
  Links 2-Oxoglutarate + L-Tyrosine and L-Glutamate + 3-(4-Hydroxyphenyl)pyruvate. L-Tyrosine + 2-Oxoglutarate <=> 3-(4-Hydroxyphenyl)pyruvate + L-Glutamate (R00734, EC 2.6.1.1). Catalysed by aspartate aminotransferase: KKI46_10025.
  2-Oxoglutarate => Succinyl-CoA. 2 Reduced ferredoxin + Succinyl-CoA + CO2 + 2 H+ <=> 2 Oxidized ferredoxin + 2-Oxoglutarate + CoA (R01197, EC 1.2.7.11, 1.2.7.3). Catalysed by 2-oxoglutarate/2-oxoacid ferredoxin oxidoreductase subunit alpha: KKI46_05560; 2-oxoglutarate/2-oxoacid ferredoxin oxidoreductase subunit beta: KKI46_05565.
  2-Oxoglutarate => Succinyl-CoA. 2-Oxoglutarate + CoA + NAD+ <=> Succinyl-CoA + CO2 + NADH + H+ (R08549, EC 1.2.1.105). Catalysed by 2-oxoglutarate dehydrogenase E1 component: KKI46_09655; dihydrolipoyl dehydrogenase: KKI46_02225, lpdA (KKI46_05000), lpdA (KKI46_11200); 2-oxoglutarate dehydrogenase E2 component (dihydrolipoamide succinyltransferase): odhB (KKI46_09650).
  2-Oxoadipate => Glutaryl-CoA. 2-Oxoadipate + CoA + NAD+ <=> Glutaryl-CoA + CO2 + NADH + H+ (R01933, EC 1.2.1.-). Catalysed by dihydrolipoyl dehydrogenase: KKI46_02225, lpdA; 2-oxoglutarate dehydrogenase E2 component (dihydrolipoamide succinyltransferase): odhB.
  Pyruvate => Acetyl-CoA. Pyruvate + CoA + NAD+ <=> Acetyl-CoA + CO2 + NADH + H+ (R00209, EC 1.2.1.104). Catalysed by pyruvate dehydrogenase E1 component subunit alpha: pdhA (KKI46_11215); pyruvate dehydrogenase E1 component subunit beta: KKI46_11210; dihydrolipoyl dehydrogenase: KKI46_02225, lpdA; pyruvate dehydrogenase E2 component (dihydrolipoyllysine-residue acetyltransferase): KKI46_11205.
  Pyruvate => Acetyl-CoA. 2 Reduced ferredoxin + Acetyl-CoA + CO2 + 2 H+ <=> 2 Oxidized ferredoxin + Pyruvate + CoA (R01196, EC 1.2.7.11). Catalysed by 2-oxoglutarate/2-oxoacid ferredoxin oxidoreductase subunit alpha: KKI46_05560; 2-oxoglutarate/2-oxoacid ferredoxin oxidoreductase subunit beta: KKI46_05565.
  (S)-2-Acetolactate => (R)-Acetoin. (S)-2-Acetolactate <=> (R)-Acetoin + CO2 (R02948, EC 4.1.1.5). Catalysed by acetolactate decarboxylase: budA (KKI46_12455).
  3-Methyl-2-oxobutanoic acid => 2-Methylpropanoyl-CoA. 3-Methyl-2-oxobutanoic acid + CoA + NAD+ <=> 2-Methylpropanoyl-CoA + CO2 + NADH + H+ (R01210, EC 1.2.1.25). Catalysed by 2-oxoisovalerate dehydrogenase E1 component subunit alpha: pdhA (KKI46_02240), KKI46_05005; 2-oxoisovalerate dehydrogenase E1 component subunit beta: KKI46_02235, KKI46_05010; dihydrolipoyl dehydrogenase: KKI46_02225, lpdA; 2-oxoisovalerate dehydrogenase E2 component (dihydrolipoyl transacylase): KKI46_02230, KKI46_05015.
  2-Oxobutanoate <=> (S)-2-Aminobutanoate. (S)-2-Aminobutanoate + 2-Oxoglutarate <=> 2-Oxobutanoate + L-Glutamate (R10991, EC 2.6.1.42). Catalysed by branched-chain amino acid aminotransferase: KKI46_02780.
  (S)-3-Methyl-2-oxopentanoic acid => (S)-2-Methylbutanoyl-CoA. (S)-3-Methyl-2-oxopentanoic acid + CoA + NAD+ <=> (S)-2-Methylbutanoyl-CoA + CO2 + NADH + H+ (R03171, EC 1.2.1.25). Catalysed by 2-oxoisovalerate dehydrogenase E1 component subunit alpha: pdhA, KKI46_05005; 2-oxoisovalerate dehydrogenase E1 component subunit beta: KKI46_02235, KKI46_05010; dihydrolipoyl dehydrogenase: KKI46_02225, lpdA; 2-oxoisovalerate dehydrogenase E2 component (dihydrolipoyl transacylase): KKI46_02230, KKI46_05015.
  Oxaloacetate <=> L-Aspartate. L-Aspartate + 2-Oxoglutarate <=> Oxaloacetate + L-Glutamate (R00355, EC 2.6.1.1). Catalysed by aspartate aminotransferase: KKI46_10025.
  4-Methyl-2-oxopentanoate <=> L-Leucine. L-Leucine + 2-Oxoglutarate <=> 4-Methyl-2-oxopentanoate + L-Glutamate (R01090, EC 2.6.1.42). Catalysed by branched-chain amino acid aminotransferase: KKI46_02780.
  4-Methyl-2-oxopentanoate => 3-Methylbutanoyl-CoA. 4-Methyl-2-oxopentanoate + CoA + NAD+ <=> 3-Methylbutanoyl-CoA + CO2 + NADH + H+ (R01651, EC 1.2.1.25). Catalysed by 2-oxoisovalerate dehydrogenase E1 component subunit alpha: pdhA, KKI46_05005; 2-oxoisovalerate dehydrogenase E1 component subunit beta: KKI46_02235, KKI46_05010; dihydrolipoyl dehydrogenase: KKI46_02225, lpdA; 2-oxoisovalerate dehydrogenase E2 component (dihydrolipoyl transacylase): KKI46_02230, KKI46_05015.
  Links 2-Oxo-5-methylthiopentanoic acid and Homomethionine. 2-Oxo-5-methylthiopentanoic acid + L-Amino acid <=> Homomethionine + 2-Oxo acid (R08622, EC 2.6.1.-). Catalysed by branched-chain amino acid aminotransferase: KKI46_02780.
  Links 2-Oxo-6-methylthiohexanoic acid and Dihomomethionine. 2-Oxo-6-methylthiohexanoic acid + L-Amino acid <=> Dihomomethionine + 2-Oxo acid (R08626, EC 2.6.1.-). Catalysed by branched-chain amino acid aminotransferase: KKI46_02780.

Modules complete in this genome
  Ornithine biosynthesis, glutamate => ornithine (M00028)
  Citrate cycle, first carbon oxidation, oxaloacetate => 2-oxoglutarate (M00010)
  Citrate cycle, second carbon oxidation, 2-oxoglutarate => oxaloacetate (M00011)
  Pyruvate oxidation, pyruvate => acetyl-CoA (M00307)
